# ABC transporters - Paenibacillus sp. Cedars
KEGG pathway pacu02010
Organism: Paenibacillus sp. Cedars (Prokaryotes > Bacteria > Bacilli > Paenibacillus)
Derived from the reference map by orthology, which does not show that the pathway is active here.
Only part of this genome's gene assignments is listed here.
Class: Environmental Information Processing > Membrane transport

## Interactions and regulation (reference wiring, genes placed by orthology)
  Nickel(2+) is linked to B9D94_13545 [nikA] (relation type not given).

## Genes
  B9D94_13545: nickel ABC transporter, nickel/metallophore periplasmic binding protein [K15584]
  B9D94_13255: thiol reductant ABC exporter subunit CydC [K16012]
